EMBL GEMs Enhydrobacter aerosaccus ATCC 27094: Tyrosine, Tryptophan, and Phenylalanine Metabolism
Organism: Enhydrobacter aerosaccus ATCC 27094
19 reactions and 26 genes.
The model file names no subsystems; reactions are grouped by the subsystem or pathway that their identifiers have in BiGG, VMH, KEGG or MetaCyc, so a group may be only a fragment of its pathway.

1. 3-deoxy-D-arabino-heptulosonate 7-phosphate synthetase, EC 2.5.1.54
   D-Erythrose 4-phosphate + H2O + Phosphoenolpyruvate → 2-Dehydro-3-deoxy-D-arabino-heptonate 7-phosphate + Phosphate  (cytosol)
   Genes: WP_085936015.1

2. 3-dehydroquinate synthase, EC 4.2.3.4
   2-Dehydro-3-deoxy-D-arabino-heptonate 7-phosphate → 3-Dehydroquinate + Phosphate  (cytosol)
   Genes: WP_085937377.1 or WP_085937378.1

3. 3-dehydroquinate dehydratase, irreversible, EC 4.2.1.10
   3-Dehydroquinate → 3-Dehydroshikimate + H2O  (cytosol)
   Genes: WP_085932121.1 or WP_085933580.1

4. Shikimate dehydrogenase, EC 1.1.1.282
   3-Dehydroshikimate + H+ + NADPH ⇌ NADP+ + Shikimate  (cytosol)
   Genes: WP_085934623.1 or WP_085937505.1

5. Shikimate kinase, EC 2.7.1.71
   ATP + Shikimate → ADP + H+ + Shikimate 5-phosphate  (cytosol)
   Genes: WP_085937377.1

6. 3-phosphoshikimate 1-carboxyvinyltransferase, EC 2.5.1.19
   Phosphoenolpyruvate + Shikimate 5-phosphate ⇌ 5-O-(1-Carboxyvinyl)-3-phosphoshikimate + Phosphate  (cytosol)
   Genes: WP_085935375.1

7. Chorismate synthase, EC 4.2.3.5
   5-O-(1-Carboxyvinyl)-3-phosphoshikimate → Chorismate + Phosphate  (cytosol)
   Genes: WP_085935888.1

8. Anthranilate synthase, EC 4.1.3.27
   Chorismate + L-Glutamine → Anthranilate + L-Glutamate + H+ + Pyruvate  (cytosol)
   Genes: WP_085936863.1 or (WP_085932905.1 and WP_085932918.1)

9. Anthranilate phosphoribosyltransferase, EC 2.4.2.18
   Anthranilate + 5-Phospho-alpha-D-ribose 1-diphosphate → Diphosphate + N-(5-Phospho-D-ribosyl)anthranilate  (cytosol)
   Genes: WP_085933545.1

10. Phosphoribosylanthranilate isomerase (irreversible), EC 5.3.1.24
   N-(5-Phospho-D-ribosyl)anthranilate → 1-(2-Carboxyphenylamino)-1-deoxy-D-ribulose 5-phosphate  (cytosol)
   Genes: WP_085937036.1

11. Indole-3-glycerol-phosphate synthase, EC 4.1.1.48
   1-(2-Carboxyphenylamino)-1-deoxy-D-ribulose 5-phosphate + H+ → C'-(3-Indolyl)-glycerol 3-phosphate + CO2 + H2O  (cytosol)
   Genes: WP_085932903.1

12. Tryptophan synthase (indoleglycerol phosphate), EC 4.2.1.20
   C'-(3-Indolyl)-glycerol 3-phosphate + L-Serine → Glyceraldehyde 3-phosphate + H2O + L-Tryptophan  (cytosol)
   Genes: WP_085936928.1 and WP_085937035.1

13. Tryptophan synthase (indoleglycerol phosphate), EC 4.2.1.20
   C'-(3-Indolyl)-glycerol 3-phosphate → Glyceraldehyde 3-phosphate + Indole  (cytosol)
   Genes: WP_085937035.1

14. Tryptophan synthase (indole), EC 4.2.1.20
   Indole + L-Serine → H2O + L-Tryptophan  (cytosol)
   Genes: WP_085936928.1

15. Phenylalanine transaminase, EC 2.6.1.9
   2-Oxoglutarate + L-Phenylalanine ⇌ L-Glutamate + Phenylpyruvate  (cytosol)
   Genes: WP_085932017.1 or WP_085932847.1 or WP_085933155.1 or WP_085933511.1 or WP_085935197.1 or WP_085935242.1 or WP_085937222.1

16. Tyrosine transaminase, EC 2.6.1.1, 2.6.1.5, 2.6.1.57
   2-Oxoglutarate + L-Tyrosine ⇌ 3-(4-Hydroxyphenyl)pyruvate + L-Glutamate  (cytosol)
   Genes: WP_085932017.1 or WP_085932847.1 or WP_085933155.1 or WP_085933511.1 or WP_085935242.1

17. Chorismate mutase, EC 5.4.99.5
   Chorismate → Prephenate  (cytosol)

18. Prephenate dehydrogenase, EC 1.3.1.12
   NAD+ + Prephenate → 3-(4-Hydroxyphenyl)pyruvate + CO2 + NADH  (cytosol)
   Genes: WP_085935241.1 or WP_085935375.1

19. Prephenate dehydratase, EC 4.2.1.91
   H+ + Prephenate → CO2 + H2O + Phenylpyruvate  (cytosol)
   Genes: WP_085936340.1

Genes: WP_085933545.1, WP_085936863.1, WP_085932905.1, WP_085932918.1, WP_085935888.1, WP_085936015.1, WP_085937377.1, WP_085937378.1, WP_085932121.1, WP_085933580.1, WP_085932903.1, WP_085932017.1, WP_085932847.1, WP_085933155.1, WP_085933511.1, WP_085935197.1, WP_085935242.1, WP_085937222.1, WP_085935241.1, WP_085935375.1, WP_085936340.1, WP_085937036.1, WP_085934623.1, WP_085937505.1, WP_085936928.1, WP_085937035.1